A KEGG organism pathway
Organism: Gloeothece citriformis (Prokaryotes > Bacteria > Cyanobacteriota > Gloeothece)
The steps and any description are KEGG's general ones. This genome's genes are matched to them by orthology.

Reactions:
* Acetaldehyde => Acetyl-CoA. Acetaldehyde + CoA + NAD+ <=> Acetyl-CoA + NADH + H+ (R00228, EC 1.2.1.10). Catalysed by acetaldehyde dehydrogenase / alcohol dehydrogenase: PCC7424_3674.
* 3,4-Dihydroxybenzoate => 3-Carboxy-cis,cis-muconate. 3,4-Dihydroxybenzoate + Oxygen <=> 3-Carboxy-cis,cis-muconate (R01631, EC 1.13.11.3). Catalysed by protocatechuate 3,4-dioxygenase, beta subunit: PCC7424_2988.
* Phenol => 4-Hydroxybenzoate. 4-Hydroxybenzoate <=> Phenol + CO2 (R01238, EC 4.1.1.61). Catalysed by flavin prenyltransferase: PCC7424_2039.
* 1-Hydroxymethylnaphthalene => 1-Naphthaldehyde. 1-Hydroxymethylnaphthalene + NAD+ <=> 1-Naphthaldehyde + NADH + H+ (R06917, EC 1.1.1.1). Catalysed by S-(hydroxymethyl)glutathione dehydrogenase / alcohol dehydrogenase: PCC7424_3972; acetaldehyde dehydrogenase / alcohol dehydrogenase: PCC7424_3674; alcohol dehydrogenase, propanol-preferring: PCC7424_5710.
* (2-Naphthyl)methanol => 2-Naphthaldehyde. (2-Naphthyl)methanol + NAD+ <=> 2-Naphthaldehyde + NADH + H+ (R06927, EC 1.1.1.1). Catalysed by S-(hydroxymethyl)glutathione dehydrogenase / alcohol dehydrogenase: PCC7424_3972; acetaldehyde dehydrogenase / alcohol dehydrogenase: PCC7424_3674; alcohol dehydrogenase, propanol-preferring: PCC7424_5710.

Name of this pathway: Degradation of aromatic compounds - Gloeothece citriformis
KEGG pathway cyc01220
Class: Pathway map

Microorganisms are known to be capable of degrading diverse chemical substances including man-made chemicals in the environment that are mostly aromatic compounds. This diagram illustrates combination patterns of reaction modules for biodegradation of aromatic compounds, consisting of three main types of ring dihydroxylation modules, followed by meta- or ortho-cleavage modules, together with an optional preprocessing module for converting methyl group to carboxyl group on the aromatic ring.
